Cardiolipin Biosynthesis CL(18:2(9Z,12Z)/18:1(9Z)/16:0/22:5(4Z,7Z,10Z,13Z,16Z)) (SMP0217409)

Organism: Homo sapiens
Category: Metabolite Pathway / Metabolic

Summary:
Cardiolipin (CL) is an important component of the inner mitochondrial membrane where it constitutes about 20% of the total lipid composition. It is essential for the optimal function of numerous enzymes that are involved in mitochondrial energy metabolism (Wikipedia). Cardiolipin biosynthesis occurs mainly in the mitochondria, but there also exists an alternative synthesis route for CDP-diacylglycerol that takes place in the endoplasmic reticulum. This second route may supplement this pathway. All membrane-localized enzymes are coloured dark green in the image. First, dihydroxyacetone phosphate (or glycerone phosphate) from glycolysis is used by the cytosolic enzyme glycerol-3-phosphate dehydrogenase [NAD(+)] to synthesize sn-glycerol 3-phosphate. Second, the mitochondrial outer membrane enzyme glycerol-3-phosphate acyltransferase esterifies an acyl-group to the sn-1 position of sn-glycerol 3-phosphate to form 1-acyl-sn-glycerol 3-phosphate (lysophosphatidic acid or LPA). Third, the enzyme 1-acyl-sn-glycerol-3-phosphate acyltransferase converts LPA into phosphatidic acid (PA or 1,2-diacyl-sn-glycerol 3-phosphate) by esterifying an acyl-group to the sn-2 position of the glycerol backbone. PA is then transferred to the inner mitochondrial membrane to continue cardiolipin synthesis. Fourth, magnesium-dependent phosphatidate cytidylyltransferase catalyzes the conversion of PA into CDP-diacylglycerol. Fifth, CDP-diacylglycerol--glycerol-3-phosphate 3-phosphatidyltransferase synthesizes phosphatidylglycerophosphate (PGP). Sixth, phosphatidylglycerophosphatase and protein-tyrosine phosphatase dephosphorylates PGP to form phosphatidylglycerol (PG). Last, cardiolipin synthase catalyzes the synthesis of cardiolipin by transferring a phosphatidyl group from a second CDP-diacylglycerol to PG. It requires a divalent metal cation cofactor.

References:
PMID 16678169, PMID 21173190, PMID 22409430, PMID 18238778, PMID 16460752, PMID 24549054, PMID 7772607, PMID 14702039, PMID 17974005